671223.3 (emmamglass/ProbioticsAndWomensHealth): Pentose phosphate pathway
Organism: Cutibacterium modestum
18 reactions and 35 genes.
The model file names no subsystems; reactions are grouped by the subsystem or pathway that their identifiers have in BiGG, VMH, KEGG or MetaCyc, so a group may be only a fragment of its pathway.
The model names genes by KEGG entries, such as ppd:Ppro_2017. These are probably homologs, not this organism's own genes.

- Ribose 1-phosphate <=> alpha-D-Ribose 5-phosphate in the cytosol. Phosphoglucomutase (EC 5.4.2.2, 5.4.2.7), encoded by ppd:Ppro_2017 or salx:SALLE_v1c03860 or prl:BCB70_02135.
- D-Xylulose5-phosphate + alpha-D-Ribose 5-phosphate <=> Sedoheptulose7-phosphate + Glyceraldehyde3-phosphate in the cytosol. Transketolase (EC 2.2.1.1), encoded by apv:Apar_0129 or prl:BCB70_06770.
- 2-Keto-3-deoxy-6-phosphogluconate <=> Glyceraldehyde3-phosphate + Pyruvate in the cytosol. 2-Dehydro-3-Deoxy-D-Gluconate-6-Phosphate D-Glyceraldehyde-3-Phosphate-Lyase (EC 4.1.2.-, 4.1.2.14), encoded by paus:NCTC13651_01243 or prl:BCB70_04640 or prl:BCB70_11125 or prl:BCB70_07785.
- deoxyribose-5-phosphate <=> Acetaldehyde + Glyceraldehyde3-phosphate in the cytosol. 2-Deoxy-D-Ribose-5-Phosphate Acetaldehyde-Lyase (D-Glyceraldehyde-3-Phosphate-Forming) (EC 4.1.2.4), encoded by prl:BCB70_02680 or prl:BCB70_08220.
- D-Xylulose5-phosphate + D-Erythrose4-phosphate <=> Glyceraldehyde3-phosphate + 6-O-phosphonato-beta-D-fructofuranose in the cytosol. D-Fructose 6-phosphate:D-glyceraldehyde-3-phosphate glycolaldehyde transferase (EC 2.2.1.1), encoded by apv:Apar_0129 or prl:BCB70_06770.
- Glyceraldehyde3-phosphate + Sedoheptulose7-phosphate <=> D-fructose-6-phosphate + D-Erythrose4-phosphate in the cytosol. Transaldolase (EC 2.2.1.2), encoded by prl:BCB70_04195.
- 2-keto-3-deoxygluconate + ATP <=> 2-Dehydro-3-deoxy-D-galactonate 6-phosphate + ADP + H+ in the cytosol. ATP:2-dehydro-3-deoxy-D-gluconate 6-phosphotransferase (EC 2.7.1.45), encoded by pad:TIIST44_06565 or prl:BCB70_11120 or prl:BCB70_00880.
- D-Ribose + ATP <=> ADP + H+ + ribose-5-phosphate in the cytosol. Ribokinase (EC 2.7.1.15), encoded by phei:NCTC12003_01174 or prl:BCB70_06530 or prl:BCB70_02665 or phau:PH4a_17015 or mbj:KQ51_01759 or cmi:CMM_0350.
- ribose-5-phosphate <=> D-Ribulose5-phosphate in the cytosol. 5-phosphoribose isomerase (EC 5.3.1.6), encoded by prl:BCB70_06740 or prl:BCB70_10420.
- NADP + 6-Phospho-D-gluconate <=> NADPH + CO2 + D-Ribulose5-phosphate in the cytosol. Phosphogluconate Dehydrogenase (Decarboxylating) (EC 1.1.1.351, 1.1.1.44), encoded by mkr:MKOR_00050 or prl:BCB70_10390 or snu:SPNA45_01674.
- D-Ribulose5-phosphate <=> D-Xylulose5-phosphate in the cytosol. Erythrose-4-Phosphate Epimerase (EC 5.1.3.1), encoded by prl:BCB70_02585.
- ATP + ribose-5-phosphate <=> AMP + H+ + PRPP in the cytosol. 5-phosphoribose pyrophosphorylase (EC 2.7.6.1), encoded by pac:PPA0531.
- deoxyribose-5-phosphate + ADP + H+ <=> Thyminose + ATP in the cytosol. Deoxyribokinase (EC 2.7.1.15), encoded by phei:NCTC12003_01174 or prl:BCB70_06530 or prl:BCB70_02665 or phau:PH4a_17015 or mbj:KQ51_01759 or cmi:CMM_0350.
- Glycerate + ATP <=> ADP + H+ + 2-Phospho-D-glycerate in the cytosol. ATP:(R)-glycerate 2-phosphotransferase (EC 2.7.1.-, 2.7.1.165, 2.7.1.31), encoded by prl:BCB70_06845.
- GLCN + ATP <=> ADP + H+ + 6-Phospho-D-gluconate in the cytosol. Gluconokinase (EC 2.7.1.12), encoded by prl:BCB70_00285.
- 6-phospho-D-glucono-1-5-lactone + H2O <=> 6-Phospho-D-gluconate + H+ in the cytosol. 6-Phosphogluconolactonase (EC 3.1.1.31), encoded by prl:BCB70_10590 or pacc:PAC1_08020 or pra:PALO_03365.
- Q + ALPHA-D-GLUCOSE <=> Gluconolactone + QH2 in the cytosol. D-glucose:ubiquinone oxidoreductase (EC 1.1.5.2), encoded by aswu:HUW51_08695.
- NADP + beta-D-Glucose 6-phosphate <=> NADPH + H+ + 6-phospho-D-glucono-1-5-lactone in the cytosol. 6-phosphoglucose dehydrogenase (EC 1.1.1.49), encoded by pak:HMPREF0675_4630.

Genes: prl:BCB70_06740, prl:BCB70_10420, prl:BCB70_10590, pacc:PAC1_08020, pra:PALO_03365, mkr:MKOR_00050, prl:BCB70_10390, snu:SPNA45_01674, prl:BCB70_02585, ppd:Ppro_2017, salx:SALLE_v1c03860, prl:BCB70_02135, pad:TIIST44_06565, prl:BCB70_11120, prl:BCB70_00880, phei:NCTC12003_01174, prl:BCB70_06530, prl:BCB70_02665, phau:PH4a_17015, mbj:KQ51_01759, cmi:CMM_0350, paus:NCTC13651_01243, prl:BCB70_04640, prl:BCB70_11125, prl:BCB70_07785, prl:BCB70_02680, prl:BCB70_08220, pac:PPA0531, apv:Apar_0129, prl:BCB70_06770, prl:BCB70_06845, prl:BCB70_04195, prl:BCB70_00285, aswu:HUW51_08695, pak:HMPREF0675_4630